One subsystem of AGORA2 Escherichia coli DEC12E, a genome-scale metabolic model of Escherichia coli DEC12E, version 2.01: 5 reactions and 3 genes.

1. GD1b synthase
   CMP-N-acetyl-beta-neuraminate(2-) + ganglioside GM1 <-> CMP + GD1b + H+  (cytosol)
   Genes: WP_000347235.1 or BE06_RS08945

2. GD2 synthase
   N-Acetyl-D-galactosaminyl-1,4-beta-N-acetylneuraminyl-2,3-alpha-D- galactosyl-1,4-beta-D-glucosylceramide + CMP-N-acetyl-beta-neuraminate(2-) <-> CMP + GD2 + H+  (cytosol)
   Genes: WP_000347235.1 or BE06_RS08945

3. GQ1 synthase
   CMP-N-acetyl-beta-neuraminate(2-) + GT1a <-> CMP + GQ1 + H+  (cytosol)
   Genes: BE06_RS08945 or WP_000347235.1

4. GT1b synthase
   CMP-N-acetyl-beta-neuraminate(2-) + N-acetylneuraminosyl-D-galactosyl-N-acetyl-D-galactosaminyl-(N-acetylneuraminosyl)-D-galactosyl-D-glucosylceramide dianion <-> CMP + GT1b + H+  (cytosol)
   Genes: BE06_RS08945 or WP_000347235.1

5. Sialidase, Cytosol (Neu2)
   GT1b + H2O -> N-acetylneuraminate + GD1b  (cytosol)
   Genes: WP_000871517.1
   MetaNetX MNXR85310

Genes: WP_000347235.1, BE06_RS08945, WP_000871517.1

Subsystem: O-glycan degradation